Biosynthesis of cofactors - Cololabis saira (Pacific saury)
KEGG pathway csai01240
Organism: Cololabis saira (Pacific saury) (Eukaryotes > Animals > Fishes > other Teleostei)
Projected from a reference pathway through KEGG orthologs, so not all of it need apply to this organism.
Class: Pathway map

[NAD biosynthesis, tryptophan => quinolinate => NAD (module M00912, complete in this genome)]
(1) L-Tryptophan => L-Formylkynurenine. L-Tryptophan + Oxygen <=> L-Formylkynurenine (R00678, EC 1.13.11.11, 1.13.11.52). Catalysed by tryptophan 2,3-dioxygenase: tdo2a (133446797); indoleamine 2,3-dioxygenase: ido1 (133450358), 133463681.
(2) L-Formylkynurenine => L-Kynurenine. L-Formylkynurenine + H2O <=> Formate + L-Kynurenine (R01959, EC 3.5.1.9). Catalysed by arylformamidase: afmid (133444707).
(3) L-Kynurenine => 3-Hydroxy-L-kynurenine. L-Kynurenine + Oxygen + NADPH + H+ <=> 3-Hydroxy-L-kynurenine + NADP+ + H2O (R01960, EC 1.14.13.9). Catalysed by kynurenine 3-monooxygenase: 133464036.
(4) 3-Hydroxy-L-kynurenine => 3-Hydroxyanthranilate. 3-Hydroxy-L-kynurenine + H2O <=> 3-Hydroxyanthranilate + L-Alanine (R02668, EC 3.7.1.3). Catalysed by kynureninase: kynu (133425224).
(5) 3-Hydroxyanthranilate => 2-Amino-3-carboxymuconate semialdehyde. 3-Hydroxyanthranilate + Oxygen <=> 2-Amino-3-carboxymuconate semialdehyde (R02665, EC 1.13.11.6). Catalysed by 3-hydroxyanthranilate 3,4-dioxygenase: haao (133463311).
(6) 2-Amino-3-carboxymuconate semialdehyde => Quinolinate. Quinolinate + H2O <=> 2-Amino-3-carboxymuconate semialdehyde (R04293). Non-enzymatic.
(7) Quinolinate => Nicotinate D-ribonucleotide. Nicotinate D-ribonucleotide + Diphosphate + CO2 <=> Quinolinate + 5-Phospho-alpha-D-ribose 1-diphosphate (R03348, EC 2.4.2.19). Catalysed by nicotinate-nucleotide pyrophosphorylase (carboxylating): 133453818.
(8) Nicotinate D-ribonucleotide => Deamino-NAD+. ATP + Nicotinate D-ribonucleotide <=> Diphosphate + Deamino-NAD+ (R03005, EC 2.7.7.1, 2.7.7.18). Catalysed by nicotinamide mononucleotide adenylyltransferase: nmnat2 (133451773), 133452203, nmnat1 (133457288).
(9) Deamino-NAD+ => NAD+. ATP + Deamino-NAD+ + L-Glutamine + H2O <=> AMP + Diphosphate + NAD+ + L-Glutamate (R00257, EC 6.3.5.1). Catalysed by NAD+ synthase (glutamine-hydrolysing): nadsyn1 (133419169).

[Ubiquinone biosynthesis, eukaryotes, 4-hydroxybenzoate + polyprenyl-PP => ubiquinone (module M00128, complete in this genome)]
(1) 4-Hydroxybenzoate + all-trans-Polyprenyl diphosphate => 4-Hydroxy-3-polyprenylbenzoate. all-trans-Polyprenyl diphosphate + 4-Hydroxybenzoate <=> 4-Hydroxy-3-polyprenylbenzoate + Diphosphate (R05000, EC 2.5.1.39). Catalysed by 4-hydroxybenzoate polyprenyltransferase: coq2 (133451150).
(2) 4-Hydroxy-3-polyprenylbenzoate => 3,4-Dihydroxy-5-polyprenylbenzoate. 4-Hydroxy-3-polyprenylbenzoate + 2 Reduced [2Fe-2S] ferredoxin + Oxygen + 2 H+ <=> 3,4-Dihydroxy-5-polyprenylbenzoate + 2 Oxidized [2Fe-2S] ferredoxin + H2O (R08770, EC 1.14.15.45). Catalysed by 4-hydroxy-3-polyprenylbenzoate 5-hydroxylase / 2-methoxy-6-polyprenylphenol 4-hydroxylase: coq6 (133462871).
(3) 3,4-Dihydroxy-5-polyprenylbenzoate => 3-Methoxy-4-hydroxy-5-polyprenylbenzoate. 3,4-Dihydroxy-5-polyprenylbenzoate + S-Adenosyl-L-methionine <=> 3-Methoxy-4-hydroxy-5-polyprenylbenzoate + S-Adenosyl-L-homocysteine (R08771, EC 2.1.1.114). Catalysed by polyprenyldihydroxybenzoate methyltransferase / 3-demethylubiquinol 3-O-methyltransferase: coq3 (133440878).
(4) 3-Methoxy-4-hydroxy-5-polyprenylbenzoate => 2-Polyprenyl-6-methoxyphenol. 3-Methoxy-4-hydroxy-5-polyprenylbenzoate <=> 2-Polyprenyl-6-methoxyphenol + CO2 (R08772, EC 4.1.1.130). Catalysed by 4-hydroxy-3-methoxy-5-polyprenylbenzoate decarboxylase: coq4 (133455204).
(5) 2-Polyprenyl-6-methoxyphenol => 2-Methoxy-6-all-trans-polyprenyl-1,4-benzoquinol. 2-Polyprenyl-6-methoxyphenol + 2 Reduced [2Fe-2S] ferredoxin + Oxygen + 2 H+ <=> 2-Methoxy-6-all-trans-polyprenyl-1,4-benzoquinol + 2 Oxidized [2Fe-2S] ferredoxin + H2O (R13426, EC 1.14.15.46). Catalysed by 4-hydroxy-3-polyprenylbenzoate 5-hydroxylase / 2-methoxy-6-polyprenylphenol 4-hydroxylase: coq6.
(6) 2-Methoxy-6-all-trans-polyprenyl-1,4-benzoquinol => 5-Methoxy-2-methyl-3-(all-trans-polyprenyl)benzene-1,4-diol. S-Adenosyl-L-methionine + 2-Methoxy-6-all-trans-polyprenyl-1,4-benzoquinol <=> S-Adenosyl-L-homocysteine + 5-Methoxy-2-methyl-3-(all-trans-polyprenyl)benzene-1,4-diol (R09737, EC 2.1.1.201). Catalysed by 2-methoxy-6-polyprenyl-1,4-benzoquinol methylase: coq5 (133450968).
(7) 5-Methoxy-2-methyl-3-(all-trans-polyprenyl)benzene-1,4-diol => 2-Polyprenyl-3-methyl-6-methoxy-1,4-benzoquinone. Reaction R13456. No gene is listed for this step.
(8) 2-Polyprenyl-3-methyl-6-methoxy-1,4-benzoquinone => 2-Polyprenyl-3-methyl-5-hydroxy-6-methoxy-1,4-benzoquinone. 2-Polyprenyl-3-methyl-6-methoxy-1,4-benzoquinone + NADH + Oxygen <=> 2-Polyprenyl-3-methyl-5-hydroxy-6-methoxy-1,4-benzoquinone + NAD+ + H2O (R13408, EC 1.14.13.253). Catalysed by 3-demethoxyubiquinone 3-hydroxylase (NADH): coq7 (133445388).
(9) 2-Polyprenyl-3-methyl-5-hydroxy-6-methoxy-1,4-benzoquinone => Ubiquinone. 2-Polyprenyl-3-methyl-5-hydroxy-6-methoxy-1,4-benzoquinone + S-Adenosyl-L-methionine <=> Ubiquinone + S-Adenosyl-L-homocysteine (R08781, EC 2.1.1.64). Catalysed by polyprenyldihydroxybenzoate methyltransferase / 3-demethylubiquinol 3-O-methyltransferase: coq3.

[Adenine ribonucleotide biosynthesis, IMP => ADP,ATP (module M00049, complete in this genome)]
(1) IMP => N6-(1,2-Dicarboxyethyl)-AMP. GTP + IMP + L-Aspartate <=> GDP + Orthophosphate + N6-(1,2-Dicarboxyethyl)-AMP (R01135, EC 6.3.4.4). Catalysed by adenylosuccinate synthase: adss2l (133459772), adss1 (133462923), adss2 (133463924).
(2) N6-(1,2-Dicarboxyethyl)-AMP => AMP. N6-(1,2-Dicarboxyethyl)-AMP <=> Fumarate + AMP (R01083, EC 4.3.2.2). Catalysed by adenylosuccinate lyase: adsl (133421440).
(3) AMP => ADP. ATP + AMP <=> 2 ADP (R00127, EC 2.7.4.3). Catalysed by adenylate kinase: 133418648, ak8 (133451312), ak5 (133451899), ak1 (133454524), ak4 (133458619), ak2 (133460661), ak7b (133462226); adenylate kinase: ak6 (133451219); adenylate/nucleoside-diphosphate kinase: ak9 (133452197). Alternatively: Nucleoside triphosphate + AMP <=> NDP + ADP (R00333, EC 2.7.4.10). Catalysed by nucleoside-triphosphate--adenylate kinase: ak3 (133455335).
(4) ADP => ATP. ATP + NDP <=> ADP + Nucleoside triphosphate (R00331, EC 2.7.4.6). Catalysed by nucleoside-diphosphate kinase: 133418817, nme3 (133422138), nme4 (133422357), 133422710, nme7 (133458074), nme6 (133464523); adenylate/nucleoside-diphosphate kinase: ak9.

[C1-unit interconversion, eukaryotes (module M00141, complete in this genome)]
(1) Tetrahydrofolate => 5,10-Methylenetetrahydrofolate. 5,10-Methylenetetrahydrofolate + Glycine + H2O <=> Tetrahydrofolate + L-Serine (R00945, EC 2.1.2.1). Catalysed by glycine hydroxymethyltransferase: shmt1 (133421691), shmt2 (133448323), 133457357.
(2) 5,10-Methylenetetrahydrofolate <=> 5,10-Methenyltetrahydrofolate. 5,10-Methylenetetrahydrofolate + NADP+ <=> 5,10-Methenyltetrahydrofolate + NADPH (R01220, EC 1.5.1.5). Catalysed by methylenetetrahydrofolate dehydrogenase (NADP+) / methenyltetrahydrofolate cyclohydrolase / formyltetrahydrofolate synthetase: mthfd1b (133462325). Alternatively: 5,10-Methylenetetrahydrofolate + NAD+ <=> 5,10-Methenyltetrahydrofolate + NADH (R01218, EC 1.5.1.15). Catalysed by methylenetetrahydrofolate dehydrogenase(NAD+) / 5,10-methenyltetrahydrofolate cyclohydrolase: mthfd2 (133450519), 133451133.
(3) 5,10-Methenyltetrahydrofolate <=> 10-Formyltetrahydrofolate. 5,10-Methenyltetrahydrofolate + H2O <=> 10-Formyltetrahydrofolate + H+ (R01655, EC 3.5.4.9). Catalysed by methylenetetrahydrofolate dehydrogenase (NADP+) / methenyltetrahydrofolate cyclohydrolase / formyltetrahydrofolate synthetase: mthfd1b; methylenetetrahydrofolate dehydrogenase(NAD+) / 5,10-methenyltetrahydrofolate cyclohydrolase: mthfd2, 133451133.
(4) 10-Formyltetrahydrofolate => Tetrahydrofolate. Tetrahydrofolate + Formate + ATP <=> ADP + Orthophosphate + 10-Formyltetrahydrofolate (R00943, EC 6.3.4.3). Catalysed by methylenetetrahydrofolate dehydrogenase (NADP+) / methenyltetrahydrofolate cyclohydrolase / formyltetrahydrofolate synthetase: mthfd1b; monofunctional C1-tetrahydrofolate synthase, mitochondrial: mthfd1l (133464902).

[Coenzyme A biosynthesis, pantothenate => CoA (module M00120, complete in this genome)]
(1) Pantothenate => D-4'-Phosphopantothenate. ATP + Pantothenate <=> ADP + D-4'-Phosphopantothenate (R03018, EC 2.7.1.33). Catalysed by type II pantothenate kinase: pank2 (133462516), pank1a (133464026).
(2) D-4'-Phosphopantothenate => (R)-4'-Phosphopantothenoyl-L-cysteine. ATP + D-4'-Phosphopantothenate + L-Cysteine <=> AMP + Diphosphate + (R)-4'-Phosphopantothenoyl-L-cysteine (R04230, EC 6.3.2.51). Catalysed by phosphopantothenate---cysteine ligase (ATP): ppcs (133448649).
(3) (R)-4'-Phosphopantothenoyl-L-cysteine => Pantetheine 4'-phosphate. (R)-4'-Phosphopantothenoyl-L-cysteine <=> Pantetheine 4'-phosphate + CO2 (R03269, EC 4.1.1.36). Catalysed by phosphopantothenoylcysteine decarboxylase: ppcdc (133444734).
(4) Pantetheine 4'-phosphate => Dephospho-CoA. ATP + Pantetheine 4'-phosphate <=> Diphosphate + Dephospho-CoA (R03035, EC 2.7.7.3). Catalysed by phosphopantetheine adenylyltransferase / dephospho-CoA kinase: coasy (133418945).
(5) Dephospho-CoA => CoA. ATP + Dephospho-CoA <=> ADP + CoA (R00130, EC 2.7.1.24). Catalysed by dephospho-CoA kinase: dcakd (133418961); phosphopantetheine adenylyltransferase / dephospho-CoA kinase: coasy.

[Molybdenum cofactor biosynthesis, GTP => molybdenum cofactor (module M00880, complete in this genome)]
(1) GTP => (8S)-3',8-Cyclo-7,8-dihydroguanosine 5'-triphosphate. GTP + S-Adenosyl-L-methionine + Reduced acceptor <=> (8S)-3',8-Cyclo-7,8-dihydroguanosine 5'-triphosphate + 5'-Deoxyadenosine + L-Methionine + Acceptor (R09394, EC 4.1.99.22). Catalysed by GTP 3',8-cyclase / cyclic pyranopterin monophosphate synthase: mocs1 (133462589).
(2) (8S)-3',8-Cyclo-7,8-dihydroguanosine 5'-triphosphate => Precursor Z. (8S)-3',8-Cyclo-7,8-dihydroguanosine 5'-triphosphate + H2O <=> Precursor Z + Diphosphate (R11372, EC 4.6.1.17). Catalysed by GTP 3',8-cyclase / cyclic pyranopterin monophosphate synthase: mocs1.
(3) Precursor Z => Molybdopterin. Precursor Z + 2 Thiocarboxy-[sulfur-carrier protein] <=> Molybdopterin + 2 Sulfur-carrier protein (R09395, EC 2.8.1.12). Catalysed by molybdopterin synthase catalytic subunit: 133454801.
(4) Molybdopterin => Adenylated molybdopterin. ATP + Molybdopterin <=> Diphosphate + Adenylated molybdopterin (R09726, EC 2.7.7.75). Catalysed by gephyrin: gphna (133462894), gphnb (133464573).
(5) Adenylated molybdopterin => Molybdoenzyme molybdenum cofactor. Adenylated molybdopterin + Molybdate <=> Molybdoenzyme molybdenum cofactor + AMP + H2O (R09735, EC 2.10.1.1). Catalysed by gephyrin: gphna, gphnb.

[Lipoic acid biosynthesis, animals and bacteria, octanoyl-ACP => dihydrolipoyl-H => dihydrolipoyl-E2 (module M00883, complete in this genome)]
(1) Octanoyl-[acp] => [Glycine cleavage system H]-N6-octanoyl-L-lysine. Octanoyl-[acp] + Glycine cleavage system H <=> [Glycine cleavage system H]-N6-octanoyl-L-lysine + Acyl-carrier protein (R12428, EC 2.3.1.181). Catalysed by lipoyl(octanoyl) transferase 2: lipt2 (133444443).
(2) [Glycine cleavage system H]-N6-octanoyl-L-lysine => Dihydrolipoylprotein. [Glycine cleavage system H]-N6-octanoyl-L-lysine + [Fe-S] cluster scaffold protein carrying a [4Fe-4S]2+ cluster + 2 S-Adenosyl-L-methionine + 2 Reduced [2Fe-2S] ferredoxin + 8 H+ <=> Dihydrolipoylprotein + [Fe-S] cluster scaffold protein + 2 Hydrogen sulfide + 4 Fe2+ + 2 L-Methionine + 2 5'-Deoxyadenosine + 2 Oxidized [2Fe-2S] ferredoxin (R12424, EC 2.8.1.8). Catalysed by lipoyl synthase: lias (133420379).
(3) Dihydrolipoylprotein => Enzyme N6-(dihydrolipoyl)lysine. Dihydrolipoylprotein + Lipoyl-carrier protein E2 <=> Glycine cleavage system H + Enzyme N6-(dihydrolipoyl)lysine (R12432, EC 2.3.1.204). Catalysed by lipoyltransferase 1: lipt1 (133425258).

[Glutathione biosynthesis, glutamate => glutathione (module M00118, complete in this genome)]
(1) L-Glutamate => gamma-L-Glutamyl-L-cysteine. ATP + L-Glutamate + L-Cysteine <=> ADP + Orthophosphate + gamma-L-Glutamyl-L-cysteine (R00894, EC 6.3.2.2). Catalysed by glutamate---cysteine ligase catalytic subunit: gclc (133463706); glutamate---cysteine ligase regulatory subunit: gclm (133458385).
(2) gamma-L-Glutamyl-L-cysteine => Glutathione. ATP + gamma-L-Glutamyl-L-cysteine + Glycine <=> ADP + Orthophosphate + Glutathione (R00497, EC 6.3.2.3). Catalysed by glutathione synthase: gss (133457496).

[Ascorbate biosynthesis, animals, glucose-1P => ascorbate (module M00129, partly present)]
(1) D-Glucose 1-phosphate => UDP-glucose. UTP + D-Glucose 1-phosphate <=> Diphosphate + UDP-glucose (R00289, EC 2.7.7.9). Catalysed by UTP--glucose-1-phosphate uridylyltransferase: 133450246, ugp2b (133463894).
(2) UDP-glucose => UDP-glucuronate. UDP-glucose + H2O + 2 NAD+ <=> UDP-glucuronate + 2 NADH + 2 H+ (R00286, EC 1.1.1.22). Catalysed by UDPglucose 6-dehydrogenase: ugdh (133420242).
(3) UDP-glucuronate => beta-D-Glucuronoside. UDP-glucuronate + ROH <=> UDP + beta-D-Glucuronoside (R01383, EC 2.4.1.17). Catalysed by glucuronosyltransferase: 133419239, 133420488, 133420830, 133421611, 133421619, 133444098, 133445681, 133450744, 133450745, 133451511, 133451512, 133453131, 133453135, ugt5d1 (133460189), 133464155, 133464166, 133464173, 133464185, 133464254, 133464296.
(4) beta-D-Glucuronoside => D-Glucuronate. H2O + beta-D-Glucuronoside <=> D-Glucuronate + Alcohol (R01478, EC 3.2.1.31). Catalysed by beta-glucuronidase: gusb (133459816).
(5) D-Glucuronate => L-Gulonate. L-Gulonate + NADP+ <=> D-Glucuronate + NADPH + H+ (R01481, EC 1.1.1.2). Catalysed by alcohol dehydrogenase (NADP+): akr1a1a (133450443), akr1a1b (133457983).
(6) L-Gulonate => L-Gulono-1,4-lactone. L-Gulono-1,4-lactone + H2O <=> L-Gulonate (R02933, EC 3.1.1.17). Catalysed by gluconolactonase: rgn (133425387).
(7) L-Gulono-1,4-lactone => Ascorbate. Reaction R03184 then R00647 or R10053. No gene is listed for this step.

[De novo pyrimidine biosynthesis, glutamine (+ PRPP) => UMP (module M00051, partly present)]
(1) L-Glutamine => Carbamoyl phosphate. 2 ATP + L-Glutamine + HCO3- + H2O <=> 2 ADP + Orthophosphate + L-Glutamate + Carbamoyl phosphate (R00575, EC 6.3.5.5). Catalysed by carbamoyl-phosphate synthase / aspartate carbamoyltransferase / dihydroorotase: cad (133464431).
(2) Carbamoyl phosphate => N-Carbamoyl-L-aspartate. Carbamoyl phosphate + L-Aspartate <=> Orthophosphate + N-Carbamoyl-L-aspartate (R01397, EC 2.1.3.2). Catalysed by carbamoyl-phosphate synthase / aspartate carbamoyltransferase / dihydroorotase: cad.
(3) N-Carbamoyl-L-aspartate => (S)-Dihydroorotate. (S)-Dihydroorotate + H2O <=> N-Carbamoyl-L-aspartate (R01993, EC 3.5.2.3). Catalysed by carbamoyl-phosphate synthase / aspartate carbamoyltransferase / dihydroorotase: cad.
(4) (S)-Dihydroorotate => Orotate. (S)-Dihydroorotate + Quinone <=> Orotate + Hydroquinone (R01868, EC 1.3.5.2). Catalysed by dihydroorotate dehydrogenase: dhodh (133420439), 133461259.
(5) Orotate + 5-Phospho-alpha-D-ribose 1-diphosphate => Orotidine 5'-phosphate. Orotidine 5'-phosphate + Diphosphate <=> Orotate + 5-Phospho-alpha-D-ribose 1-diphosphate (R01870, EC 2.4.2.10). Catalysed by uridine monophosphate synthetase: umps (133446510).
(6) Orotidine 5'-phosphate => UMP. Orotidine 5'-phosphate <=> UMP + CO2 (R00965, EC 4.1.1.23). Catalysed by uridine monophosphate synthetase: umps.

[Heme biosynthesis, plants and bacteria, glutamate => heme (module M00121, partly present)]
(1) L-Glutamate => L-Glutamyl-tRNA(Glu). tRNA(Glu) + L-Glutamate + ATP <=> L-Glutamyl-tRNA(Glu) + Diphosphate + AMP (R05578, EC 6.1.1.17). Catalysed by glutamyl-tRNA synthetase: ears2 (133452074); bifunctional glutamyl/prolyl-tRNA synthetase: eprs1 (133464745).
(2) L-Glutamyl-tRNA(Glu) => (S)-4-Amino-5-oxopentanoate. Reaction R04109. No gene is listed for this step.
(3) (S)-4-Amino-5-oxopentanoate => 5-Aminolevulinate. Reaction R02272. No gene is listed for this step.
(4) 5-Aminolevulinate => Porphobilinogen. 2 5-Aminolevulinate <=> Porphobilinogen + 2 H2O (R00036, EC 4.2.1.24). Catalysed by porphobilinogen synthase: alad (133454761).
(5) Porphobilinogen => Hydroxymethylbilane. 4 Porphobilinogen + H2O <=> Hydroxymethylbilane + 4 Ammonia (R00084, EC 2.5.1.61). Catalysed by hydroxymethylbilane synthase: 133441437.
(6) Hydroxymethylbilane => Uroporphyrinogen III. Reaction R03165. No gene is listed for this step.
(7) Uroporphyrinogen III => Coproporphyrinogen III. Uroporphyrinogen III <=> Coproporphyrinogen III + 4 CO2 (R03197, EC 4.1.1.37). Catalysed by uroporphyrinogen decarboxylase: urod (133453006).
(8) Coproporphyrinogen III => Protoporphyrinogen IX. Coproporphyrinogen III + Oxygen <=> Protoporphyrinogen IX + 2 CO2 + 2 H2O (R03220, EC 1.3.3.3). Catalysed by coproporphyrinogen III oxidase: cpox (133458450).
(9) Protoporphyrinogen IX => Protoporphyrin. Reaction R03222 or R09489 or R12605. No gene is listed for this step.
(10) Protoporphyrin => Heme. Protoporphyrin + Fe2+ <=> Heme + 2 H+ (R00310, EC 4.98.1.1). Catalysed by protoporphyrin/coproporphyrin ferrochelatase: fech (133454824).

[NAD biosynthesis, aspartate => quinolinate => NAD (module M00115, partly present)]
(1) L-Aspartate => Iminoaspartate. L-Aspartate + NAD+ <=> Iminoaspartate + NADH + H+ (R07410, EC 1.4.1.21). Catalysed by aspartate dehydrogenase: aspdh (133422455). Alternatively: L-Aspartate + NADP+ <=> Iminoaspartate + NADPH + H+ (R07407, EC 1.4.1.21). Catalysed by aspartate dehydrogenase: aspdh.
(2) Iminoaspartate => Quinolinate. Reaction R04292. No gene is listed for this step.
(3) Quinolinate => Nicotinate D-ribonucleotide. Reaction R03348 (133453818), as in step 7 of module M00912.
(4) Nicotinate D-ribonucleotide => Deamino-NAD+. Reaction R03005 (nmnat2, 133452203, nmnat1), as in step 8 of module M00912.
(5) Deamino-NAD+ => NAD+. Reaction R00257 (nadsyn1), as in step 9 of module M00912.

[Lipoic acid biosynthesis, plants and bacteria, octanoyl-ACP => dihydrolipoyl-E2/H (module M00881, partly present)]
(1) Octanoyl-[acp] => [Lipoyl-carrier protein E2]-N6-octanoyl-L-lysine. Octanoyl-[acp] + Lipoyl-carrier protein E2 <=> [Lipoyl-carrier protein E2]-N6-octanoyl-L-lysine + Acyl-carrier protein (R12427, EC 2.3.1.181). Catalysed by lipoyltransferase 1: lipt1.
(2) [Lipoyl-carrier protein E2]-N6-octanoyl-L-lysine => Enzyme N6-(dihydrolipoyl)lysine. [Lipoyl-carrier protein E2]-N6-octanoyl-L-lysine + [Fe-S] cluster scaffold protein carrying a [4Fe-4S]2+ cluster + 2 S-Adenosyl-L-methionine + 2 Reduced [2Fe-2S] ferredoxin + 8 H+ <=> Enzyme N6-(dihydrolipoyl)lysine + [Fe-S] cluster scaffold protein + 2 Hydrogen sulfide + 4 Fe2+ + 2 L-Methionine + 2 5'-Deoxyadenosine + 2 Oxidized [2Fe-2S] ferredoxin (R12423, EC 2.8.1.8). Catalysed by lipoyl synthase: lias.
(3) From the substrate of step 1: Octanoyl-[acp] => [Glycine cleavage system H]-N6-octanoyl-L-lysine. Reaction R12428 (lipt2), as in step 1 of module M00883.
(4) [Glycine cleavage system H]-N6-octanoyl-L-lysine => Dihydrolipoylprotein. Reaction R12424 (lias), as in step 2 of module M00883.

[Pyrimidine ribonucleotide biosynthesis, UMP => UDP/UTP,CDP/CTP (module M00052, partly present)]
(1) UMP <=> UDP. ATP + UMP <=> ADP + UDP (R00158, EC 2.7.4.14). Catalysed by UMP-CMP kinase: cmpk1 (133452878); UMP-CMP kinase 2, mitochondrial: cmpk2 (133462341).
(2) UDP <=> UTP. ATP + UDP <=> ADP + UTP (R00156, EC 2.7.4.6). Catalysed by nucleoside-diphosphate kinase: 133418817, nme3, nme4, 133422710, nme7, nme6; adenylate/nucleoside-diphosphate kinase: ak9.
(3) UTP => CTP. Reaction R00571 or R00573. No gene is listed for this step.
(4) CTP <=> CDP. ATP + CDP <=> ADP + CTP (R00570, EC 2.7.4.6). Catalysed by nucleoside-diphosphate kinase: 133418817, nme3, nme4, 133422710, nme7, nme6; adenylate/nucleoside-diphosphate kinase: ak9.

[Further reactions]
* Malonyl-[acp] methyl ester => 3-Ketoglutaryl-[acp] methyl ester. Malonyl-[acp] methyl ester + Malonyl-[acyl-carrier protein] <=> 3-Ketoglutaryl-[acp] methyl ester + CO2 + Acyl-carrier protein (R10115, EC 2.3.1.179). Catalysed by 3-oxoacyl-[acyl-carrier-protein] synthase II: oxsm (133460550).
* Glutaryl-[acp] methyl ester => 3-Ketopimeloyl-[acp] methyl ester. Glutaryl-[acp] methyl ester + Malonyl-[acyl-carrier protein] <=> 3-Ketopimeloyl-[acp] methyl ester + CO2 + Acyl-carrier protein (R10119, EC 2.3.1.179). Catalysed by 3-oxoacyl-[acyl-carrier-protein] synthase II: oxsm.
* Riboflavin => FMN. ATP + Riboflavin <=> ADP + FMN (R00549, EC 2.7.1.26). Catalysed by riboflavin kinase: rfk (133450540).
* FMN => FAD. ATP + FMN <=> Diphosphate + FAD (R00161, EC 2.7.7.2). Catalysed by FAD synthetase: flad1 (133441021).
* 5-Methoxy-2-methyl-3-(all-trans-polyprenyl)benzene-1,4-diol => 3-Demethylubiquinol. 5-Methoxy-2-methyl-3-(all-trans-polyprenyl)benzene-1,4-diol + Reduced acceptor + Oxygen <=> 3-Demethylubiquinol + Acceptor + H2O (R12067, EC 1.14.99.60). Catalysed by 3-demethoxyubiquinol 3-hydroxylase: coq7.
* Cob(II)yrinate a,c diamide => Adenosyl cobyrinate a,c diamide. 2 ATP + 2 Cob(II)yrinate a,c diamide + [Reduced NADPH---hemoprotein reductase] <=> 2 Triphosphate + 2 Adenosyl cobyrinate a,c diamide + [Oxidized NADPH---hemoprotein reductase] (R12184, EC 2.5.1.17). Catalysed by cob(I)alamin adenosyltransferase: mmab (133450469).
* Coproporphyrin III => Fe-coproporphyrin III. Fe-coproporphyrin III + 2 H+ <=> Coproporphyrin III + Fe2+ (R11329, EC 4.99.1.9). Catalysed by protoporphyrin/coproporphyrin ferrochelatase: fech.
* D-Fructose 6-phosphate => D-Mannose 6-phosphate. D-Mannose 6-phosphate <=> D-Fructose 6-phosphate (R00772, EC 5.3.1.8). Catalysed by mannose-6-phosphate isomerase: mpi (133443668).
* D-Mannose 6-phosphate <=> D-Mannose 1-phosphate (R01818, EC 5.4.2.8). Catalysed by phosphomannomutase: pmm1 (133421409), pmm2 (133446176).
* D-Mannose 1-phosphate => GDP-mannose. GTP + D-Mannose 1-phosphate <=> Diphosphate + GDP-mannose (R00885, EC 2.7.7.13). Catalysed by mannose-1-phosphate guanylyltransferase: gmppaa (133445677), gmppb (133448464).
* Glycine => 5-Aminolevulinate. Succinyl-CoA + Glycine <=> 5-Aminolevulinate + CoA + CO2 (R00830, EC 2.3.1.37). Catalysed by 5-aminolevulinate synthase: alas1 (133456334), alas2 (133457313).
* Dihydropteroate => Dihydrofolate. ATP + Dihydropteroate + L-Glutamate <=> ADP + Orthophosphate + Dihydrofolate (R02237, EC 6.3.2.17). Catalysed by folylpolyglutamate synthase: 133454507.
* Dihydrofolate <=> Tetrahydrofolate. Tetrahydrofolate + NAD+ <=> Dihydrofolate + NADH + H+ (R00936, EC 1.5.1.3). Catalysed by dihydrofolate reductase: 133444006, zgc:153031 (133444007), dhfr (133451202).
* Dihydrofolate <=> Tetrahydrofolate. Tetrahydrofolate + NADP+ <=> Dihydrofolate + NADPH + H+ (R00939, EC 1.5.1.3). Catalysed by dihydrofolate reductase: 133444006, zgc:153031, dhfr.
* 2-Oxo-3-hydroxy-4-phosphobutanoate <=> O-Phospho-4-hydroxy-L-threonine. O-Phospho-4-hydroxy-L-threonine + 2-Oxoglutarate <=> 2-Oxo-3-hydroxy-4-phosphobutanoate + L-Glutamate (R05085, EC 2.6.1.52). Catalysed by phosphoserine aminotransferase: psat1 (133451143).
* Pyridoxine phosphate => Pyridoxal phosphate. Pyridoxine phosphate + Oxygen <=> Hydrogen peroxide + Pyridoxal phosphate (R00278, EC 1.4.3.5). Catalysed by pyridoxamine 5'-phosphate oxidase: pnpo (133419879).
* Thiamin monophosphate => Thiamine. Thiamin monophosphate + H2O <=> Thiamine + Orthophosphate (R02135, EC 3.1.3.1). Catalysed by alkaline phosphatase: alp3 (133441470), alpl (133448426), alpi.1 (133457836), alpi.2 (133458513).
* Thiamine => Thiamin diphosphate. ATP + Thiamine <=> AMP + Thiamin diphosphate (R00619, EC 2.7.6.2). Catalysed by thiamine pyrophosphokinase: tpk1 (133423637).
* L-Valine <=> 3-Methyl-2-oxobutanoic acid. L-Valine + 2-Oxoglutarate <=> 3-Methyl-2-oxobutanoic acid + L-Glutamate (R01214, EC 2.6.1.42). Catalysed by branched-chain amino acid aminotransferase: bcat2 (133422658), bcat1 (133424488).
* 3-Aminopropanal => beta-Alanine. 3-Aminopropanal + NAD+ + H2O <=> beta-Alanine + NADH + H+ (R00904, EC 1.2.1.3). Catalysed by aldehyde dehydrogenase (NAD+): 133424587, 133424906, 133442209, aldh3a2b (133459594).
* 7,8-Dihydroneopterin 3'-triphosphate => 7,8-Dihydroneopterin. 7,8-Dihydroneopterin 3'-triphosphate + 3 H2O <=> 7,8-Dihydroneopterin + 3 Orthophosphate (R04620, EC 3.1.3.1). Catalysed by alkaline phosphatase: alp3, alpl, alpi.1, alpi.2.
* Phylloquinol => Vitamin K1 epoxide. Gla protein + Vitamin K1 epoxide + H2O <=> Gla protein precursor + Phylloquinol + CO2 + Oxygen (R05144, EC 4.1.1.90). Catalysed by vitamin K-dependent gamma-carboxylase: ggcx (133455290).
* Vitamin K1 epoxide => Phylloquinone. Phylloquinone + Oxidized dithiothreitol + H2O <=> Vitamin K1 epoxide + Dithiothreitol (R03511, EC 1.17.4.4). Catalysed by vitamin-K-epoxide reductase (warfarin-sensitive): vkorc1 (133419509), vkorc1l1 (133459815).
* Heme => Heme O. Heme + H2O + trans,trans-Farnesyl diphosphate <=> Heme O + Diphosphate (R07411, EC 2.5.1.141). Catalysed by heme o synthase: cox10 (133419670).
* Heme O => Heme A. Heme O + H2O + 2 Acceptor <=> Heme A + 2 Reduced acceptor (R07412, EC 1.17.99.9). Catalysed by heme a synthase: cox15 (133463779).
* GTP => 7,8-Dihydroneopterin 3'-triphosphate. GTP + H2O <=> 7,8-Dihydroneopterin 3'-triphosphate + Formate (R00424, EC 3.5.4.16). Catalysed by GTP cyclohydrolase IA: gch2 (133419498), gch1 (133458347).
* 7,8-Dihydroneopterin 3'-triphosphate => 6-Pyruvoyltetrahydropterin. 7,8-Dihydroneopterin 3'-triphosphate <=> 6-Pyruvoyltetrahydropterin + Triphosphate (R04286, EC 4.2.3.12). Catalysed by 6-pyruvoyltetrahydropterin/6-carboxytetrahydropterin synthase: pts (133419047).
* 6-Pyruvoyltetrahydropterin => Tetrahydrobiopterin. Tetrahydrobiopterin + 2 NADP+ <=> 6-Pyruvoyltetrahydropterin + 2 NADPH + 2 H+ (R08208, EC 1.1.1.153). Catalysed by sepiapterin reductase: 133458030.
* Menaquinol => 2,3-Epoxymenaquinone. 2,3-Epoxymenaquinone + Gla protein + H2O <=> Menaquinol + Gla protein precursor + CO2 + Oxygen (R09991, EC 4.1.1.90). Catalysed by vitamin K-dependent gamma-carboxylase: ggcx.
* 2,3-Epoxymenaquinone => Menaquinone. 2,3-Epoxymenaquinone + Dithiothreitol <=> Menaquinone + Oxidized dithiothreitol + H2O (R09992, EC 1.17.4.4). Catalysed by vitamin-K-epoxide reductase (warfarin-sensitive): vkorc1, vkorc1l1.
* NAD+ => NADP+. ATP + NAD+ <=> ADP + NADP+ (R00104, EC 2.7.1.23). Catalysed by NAD+ kinase: nadkb (133452573), nadka (133457415).
* Dihydrofolate <=> Folate. Dihydrofolate + NAD+ <=> Folate + NADH + H+ (R02235, EC 1.5.1.3). Catalysed by dihydrofolate reductase: 133444006, zgc:153031, dhfr.
* Folate => Tetrahydrofolate. Tetrahydrofolate + 2 NAD+ <=> Folate + 2 NADH + 2 H+ (R00937, EC 1.5.1.3). Catalysed by dihydrofolate reductase: 133444006, zgc:153031, dhfr.
* Tetrahydrofolate <=> THF-L-glutamate. ATP + Tetrahydrofolate + L-Glutamate <=> ADP + Orthophosphate + THF-L-glutamate (R00942, EC 6.3.2.17). Catalysed by folylpolyglutamate synthase: 133454507.
* Folate => Tetrahydrofolate. Tetrahydrofolate + 2 NADP+ <=> Folate + 2 NADPH + 2 H+ (R00940, EC 1.5.1.3). Catalysed by dihydrofolate reductase: 133444006, zgc:153031, dhfr.
* Dihydrofolate <=> Folate. Dihydrofolate + NADP+ <=> Folate + NADPH + H+ (R02236, EC 1.5.1.3). Catalysed by dihydrofolate reductase: 133444006, zgc:153031, dhfr.
* Enzyme N6-(dihydrolipoyl)lysine <=> Enzyme N6-(lipoyl)lysine. Enzyme N6-(dihydrolipoyl)lysine + NAD+ <=> Enzyme N6-(lipoyl)lysine + NADH + H+ (R07618, EC 1.8.1.4). Catalysed by dihydrolipoyl dehydrogenase: dldh (133444788).
* beta-Carotene => Retinal. beta-Carotene + Oxygen <=> 2 Retinal (R00032, EC 1.13.11.63). Catalysed by beta-carotene 15,15'-dioxygenase: bco1 (133422921), bco1l (133425251).
* Pyridoxal <=> Pyridoxal phosphate. Pyridoxal phosphate + H2O <=> Pyridoxal + Orthophosphate (R00173, EC 3.1.3.74). Catalysed by pyridoxal phosphatase: pdxp (133450645); pyridoxal phosphate phosphatase PHOSPHO2: phospho2 (133464605).
* Pyridoxal <=> Pyridoxal phosphate. ATP + Pyridoxal <=> ADP + Pyridoxal phosphate (R00174, EC 2.7.1.35). Catalysed by pyridoxine kinase: 133445673, 133463206.
* L-Methionine => S-Adenosyl-L-methionine. Orthophosphate + Diphosphate + S-Adenosyl-L-methionine <=> ATP + L-Methionine + H2O (R00177, EC 2.5.1.6). Catalysed by S-adenosylmethionine synthetase: 133419320, mat2ab (133450511), 133454595, 133455045, mat2aa (133455285), mat2b (133460020), mat1a (133463640).
* Nicotinate => Nicotinate D-ribonucleotide. Nicotinate D-ribonucleotide + Diphosphate + ADP + Orthophosphate <=> Nicotinate + 5-Phospho-alpha-D-ribose 1-diphosphate + ATP + H2O + H+ (R01724, EC 6.3.4.21). Catalysed by nicotinate phosphoribosyltransferase: naprt (133458678).
* Cob(I)alamin => Cobamide coenzyme. ATP + Cob(I)alamin <=> Triphosphate + Cobamide coenzyme (R01492, EC 2.5.1.17). Catalysed by cob(I)alamin adenosyltransferase: mmab.
* Pyridoxine <=> Pyridoxine phosphate. ATP + Pyridoxine <=> ADP + Pyridoxine phosphate (R01909, EC 2.7.1.35). Catalysed by pyridoxine kinase: 133445673, 133463206.
* Pyridoxine <=> Pyridoxine phosphate. Pyridoxine + Orthophosphate <=> Pyridoxine phosphate + H2O (R01911, EC 3.1.3.74). Catalysed by pyridoxal phosphatase: pdxp; pyridoxal phosphate phosphatase PHOSPHO2: phospho2.
* Retinol <=> Retinal. Retinol + NAD+ <=> Retinal + NADH + H+ (R02124, EC 1.1.1.105). Catalysed by all-trans-retinol dehydrogenase (NAD+): 133452296.
* 3-(4-Hydroxyphenyl)pyruvate => Homogentisate. 3-(4-Hydroxyphenyl)pyruvate + Oxygen <=> Homogentisate + CO2 (R02521, EC 1.13.11.27). Catalysed by 4-hydroxyphenylpyruvate dioxygenase: hpdb (133450998), hpda (133459829).
* L-Cysteine => [Enzyme]-S-sulfanylcysteine. [Enzyme]-cysteine + L-Cysteine <=> [Enzyme]-S-sulfanylcysteine + L-Alanine (R07460, EC 2.8.1.7). Catalysed by cysteine desulfurase: nfs1 (133448453).
* Retinol <=> Retinal. Retinol + NADP+ <=> Retinal + NADPH + H+ (R08379, EC 1.1.1.300). Catalysed by short-chain dehydrogenase/reductase 3: dhrs3b (133449313); retinol dehydrogenase 12: zgc:112332 (133423635), si:dkey-73n8.3 (133423636), rdh12l (133423721), crdhl (133440522), 133444250, rdh12 (133461920), si:ch211-107o10.3 (133464510); retinol dehydrogenase 13: 133419860.
* 7,8-Dihydrobiopterin => Tetrahydrobiopterin. Tetrahydrobiopterin + NADP+ <=> 7,8-Dihydrobiopterin + NADPH + H+ (R11765, EC 1.5.1.3). Catalysed by dihydrofolate reductase: 133444006, zgc:153031, dhfr.
* THF-polyglutamate <=> THF-polyglutamate. ATP + THF-polyglutamate(n) + L-Glutamate <=> ADP + Orthophosphate + THF-polyglutamate(n+1) (R04241, EC 6.3.2.17). Catalysed by folylpolyglutamate synthase: 133454507.
* THF-polyglutamate => Tetrahydrofolate. THF-polyglutamate + (n-1) H2O <=> Tetrahydrofolate + (n-1) L-Glutamate (R04242, EC 3.4.19.9). Catalysed by gamma-glutamyl hydrolase: ggh (133423221), 133449232, 133449233, gghl (133450628).

[Modules complete in this genome]
* Ubiquinone biosynthesis, eukaryotes, 4-hydroxybenzoate + polyprenyl-PP => ubiquinone (M00128)
* Adenine ribonucleotide biosynthesis, IMP => ADP,ATP (M00049)
* C1-unit interconversion, eukaryotes (M00141)
* Glutathione biosynthesis, glutamate => glutathione (M00118)
* Coenzyme A biosynthesis, pantothenate => CoA (M00120)
* Tetrahydrobiopterin biosynthesis, GTP => BH4 (M00842)
* Lipoic acid biosynthesis, eukaryotes, octanoyl-ACP => dihydrolipoyl-H (M00882)
* Lipoic acid biosynthesis, animals and bacteria, octanoyl-ACP => dihydrolipoyl-H => dihydrolipoyl-E2 (M00883)
* Molybdenum cofactor biosynthesis, GTP => molybdenum cofactor (M00880)
* NAD biosynthesis, tryptophan => quinolinate => NAD (M00912)
